One subsystem of 1196162.3 (emmamglass/PATHGENN), a genome-scale metabolic model of Listeria monocytogenes serotype 4b str. 10-0809: 12 reactions and 18 genes.
The model file names no subsystems; reactions are grouped by the subsystem or pathway that their identifiers have in BiGG, VMH, KEGG or MetaCyc, so a group may be only a fragment of its pathway.
The model names genes by KEGG entries, such as lmf:LMOf2365_1642. These are probably homologs, not this organism's own genes.

reaction | equation | compartment | EC | gene rule | PMID
N-Succinyl-LL-2,6-diaminoheptanedioate amidohydrolase | N-Succinyl-L-2,6-diaminopimelate + H2O <-> Succinate + LL-2,6-Diaminopimelate | cytosol | 3.5.1.18 | lmf:LMOf2365_1642 or lacy:A4V08_35160 or lmog:BN389_02870 | -
DAPE | LL-2,6-Diaminopimelate <-> meso-2,6-Diaminopimelate | cytosol | 5.1.1.7 | lmw:LMOSLCC2755_2071 | -
Udp-N-Acetylmuramoyl-L-Alanyl-D-Glutamate:(L)-Meso-2,6-Diaminoheptanedioate Gamma-Ligase (Adp-Forming) | ATP + meso-2,6-Diaminopimelate + UDP-N-acetylmuramoyl-L-alanyl-D-glutamate -> UDP-N-acetylmuramoyl-L-alanyl-D-gamma-glutamyl-meso-2-6-diaminopimelate + ADP + Phosphate + H+ | cytosol | 6.3.2.13 | lmf:LMOf2365_2070 | -
UDP-N-acetylmuramoyl-L-alanyl-D-glutamyl-meso-2,6-diaminopimeloyl-D-alanyl-D-alanine synthetase | Ala-Ala + UDP-N-acetylmuramoyl-L-alanyl-D-gamma-glutamyl-meso-2-6-diaminopimelate + ATP <-> UDP-N-acetylmuramoyl-L-alanyl-D-glutamyl-6-carboxy-L-lysyl-D-alanyl- D-alanine + ADP + Phosphate + H+ | cytosol | 6.3.2.10, 6.3.2.15 | kim:G3T16_04170 or hmo:HM1_1592 or halk:CUU95_12670 or lmog:BN389_08840 or dsf:UWK_01734 | -
DAP-decarboxylase | H+ + meso-2,6-Diaminopimelate -> L-Lysine + CO2 | cytosol | 4.1.1.20 | lmf:LMOf2365_1982 | -
N6-Acetyl-LL-2,6-diaminoheptanedioate amidohydrolase | N-acetyl-LL-2,6-diaminopimelate + H2O <-> LL-2,6-Diaminopimelate + Acetate | cytosol | 3.5.1.47 | lmf:LMOf2365_1033 | -
Acetyl-CoA:L-2,3,4,5-tetrahydrodipicolinate N2-acetyltransferase | Acetyl-CoA + tetrahydrodipicolinate + H2O <-> L-2-Acetamido-6-oxopimelate + CoA | cytosol | 2.3.1.89 | lmf:LMOf2365_1032 | -
Acetyl-L,L-diaminopimelate aminotransferase | N-acetyl-LL-2,6-diaminopimelate + 2-Oxoglutarate <-> L-Glutamate + L-2-Acetamido-6-oxopimelate | cytosol | 2.6.1.- | lmf:LMOf2365_1027 | -
2-Aminoadipic Aminotransferase | L-2-Aminoadipate + 2-Oxoglutarate <-> 2-Oxoadipate + L-Glutamate | cytosol | 2.6.1.39 | clb:Clo1100_2190 or lmoe:BN418_2525 | -
N-Succinyl-L-2,6-Diaminoheptanedioate:2-Oxoglutarate Amino-Transferase | 2-Oxoglutarate + N-Succinyl-L-2,6-diaminopimelate <-> N-Succinyl-L-2-amino-6-oxopimelate + L-Glutamate | cytosol | 2.6.1.17 | lmf:LMOf2365_1610 | -
(S)-2,3,4,5-tetrahydropyridine-2,6-dicarboxylate:NAD(P)+ oxidoreductase | NAD + tetrahydrodipicolinate <-> Dihydrodipicolinate + NADH + H+ | cytosol | 1.3.1.26 | lmf:LMOf2365_1936 | -
(S)-2,3,4,5-tetrahydropyridine-2,6-dicarboxylate:NAD(P)+ oxidoreductase | NADP + tetrahydrodipicolinate <-> NADPH + H+ + Dihydrodipicolinate | cytosol | 1.3.1.26 | lmf:LMOf2365_1936 | -

Subsystem: Lysine biosynthesis